Cardiolipin Biosynthesis CL(i-12:0/i-22:0/a-15:0/i-14:0)[rac] (PW514230)

Organism: Homo sapiens
Category: Metabolic

Summary:
Cardiolipin (CL) is an important component of the inner mitochondrial membrane where it constitutes about 20% of the total lipid composition. It is essential for the optimal function of numerous enzymes that are involved in mitochondrial energy metabolism (Wikipedia). Cardiolipin biosynthesis occurs mainly in the mitochondria, but there also exists an alternative synthesis route for CDP-diacylglycerol that takes place in the endoplasmic reticulum. This second route may supplement this pathway. All membrane-localized enzymes are coloured dark green in the image. First, dihydroxyacetone phosphate (or glycerone phosphate) from glycolysis is used by the cytosolic enzyme glycerol-3-phosphate dehydrogenase [NAD(+)] to synthesize sn-glycerol 3-phosphate. Second, the mitochondrial outer membrane enzyme glycerol-3-phosphate acyltransferase esterifies an acyl-group to the sn-1 position of sn-glycerol 3-phosphate to form 1-acyl-sn-glycerol 3-phosphate (lysophosphatidic acid or LPA). Third, the enzyme 1-acyl-sn-glycerol-3-phosphate acyltransferase converts LPA into phosphatidic acid (PA or 1,2-diacyl-sn-glycerol 3-phosphate) by esterifying an acyl-group to the sn-2 position of the glycerol backbone. PA is then transferred to the inner mitochondrial membrane to continue cardiolipin synthesis. Fourth, magnesium-dependent phosphatidate cytidylyltransferase catalyzes the conversion of PA into CDP-diacylglycerol. Fifth, CDP-diacylglycerol--glycerol-3-phosphate 3-phosphatidyltransferase synthesizes phosphatidylglycerophosphate (PGP). Sixth, phosphatidylglycerophosphatase and protein-tyrosine phosphatase dephosphorylates PGP to form phosphatidylglycerol (PG). Last, cardiolipin synthase catalyzes the synthesis of cardiolipin by transferring a phosphatidyl group from a second CDP-diacylglycerol to PG. It requires a divalent metal cation cofactor.

Reactions among these elements:
1. Dihydroxyacetone phosphate + NADH => Glycerol 3-phosphate + NAD; catalysed by Glycerol-3-phosphate dehydrogenase [NAD(+)], cytoplasmic (GPD1)
2. Isododecanoyl-CoA + Glycerol 3-phosphate => Coenzyme A + LysoPA(i-12:0/0:0); catalysed by Glycerol-3-phosphate acyltransferase (GPAM)
3. LysoPA(i-12:0/0:0) + Isodocosanoyl-CoA => PA(i-12:0/i-22:0) + Coenzyme A; catalysed by 1-Acyl-sn-glycerol-3-phosphate acyltransferase epsilon (AGPAT5)
4. Cytidine triphosphate + PA(i-12:0/i-22:0) => Pyrophosphate + CDP-DG(i-12:0/i-22:0); catalysed by Phosphatidate cytidylyltransferase 2 (CDS2)
5. CDP-DG(i-12:0/i-22:0) + Glycerol 3-phosphate => PGP(i-12:0/i-22:0) + Cytidine monophosphate; catalysed by CDP-diacylglycerol--glycerol-3-phosphate 3-phosphatidyltransferase, mitochondrial (PGS1)

Proteins:
Glycerol-3-phosphate dehydrogenase [NAD(+)], cytoplasmic (GPD1, P21695); 1-Acyl-sn-glycerol-3-phosphate acyltransferase epsilon (AGPAT5, Q9NUQ2); Phosphatidate cytidylyltransferase 2 (CDS2, O95674); CDP-diacylglycerol--glycerol-3-phosphate 3-phosphatidyltransferase, mitochondrial (PGS1, Q32NB8); Phosphatidylglycerophosphatase and protein-tyrosine phosphatase 1 (PTPMT1, Q8WUK0); Cardiolipin synthase (CRLS1, Q9UJA2); Glycerol-3-phosphate acyltransferase

Genes in the diagram:
GPAM

Metabolites:
CDP-DG(a-15:0/i-14:0); CDP-DG(i-12:0/i-22:0); Coenzyme A; Cytidine monophosphate; Cytidine triphosphate; Dihydroxyacetone phosphate; Glycerol 3-phosphate; Hydrogen Ion; Isodocosanoyl-CoA; Isododecanoyl-CoA; LysoPA(i-12:0/0:0); NAD; NADH; PA(i-12:0/i-22:0); PG(16:0/16:0); PGP(i-12:0/i-22:0); Phosphate; Pyrophosphate; Water

References:
PMID 16678169, PMID 21173190, PMID 22409430, PMID 16460752, PMID 18238778